Organism: Stenotrophomonas maltophilia
Category: Metabolite Pathway / Metabolic
Propagated by homology from SMP0653536

Description
The metabolism of 1-Acyl-sn-glycero-3-phosphoethanolamine compounds represents a tightly coordinated sequence of biosynthetic and degradative processes that connect lipid metabolism with central carbon pathways such as glycolysis. The pathway typically begins with the formation of glycerol 3-phosphate, generated through the NADPH-dependent reduction of dihydroxyacetone phosphate (DHAP) by glycerol-3-phosphate dehydrogenase, linking the lipid pathway to glycolytic intermediates. This glycerol 3-phosphate then serves as a foundational scaffold for phospholipid biosynthesis. In the first acylation step, glycerol-3-phosphate acyltransferase transfers an acyl group from a corresponding acyl-CoA (such as lauroyl-, myristoyl-, or palmitoyl-CoA) to the sn-1 position, producing a lysophosphatidic acid (LysoPA) species. A second acyl chain, typically unsaturated, is added at the sn-2 position by 1-acylglycerol-3-phosphate O-acyltransferase, forming a fully acylated phosphatidic acid (PA). This PA is then activated by CDP-diglyceride synthetase using cytidine triphosphate (CTP) to yield CDP-diacylglycerol (CDP-DG), a key intermediate in the biosynthesis of phospholipids. Through the action of phosphatidylserine synthase, L-serine is incorporated to form phosphatidylserine (PS), which is subsequently decarboxylated by phosphatidylserine decarboxylase to produce phosphatidylethanolamine (PE). This PE can then undergo N-acylation of its ethanolamine headgroup, catalyzed by phospholipase A1, which transfers an additional acyl group (often saturated) from an acyl-CoA to form 1-Acyl-sn-glycero-3-phosphoethanolamine (N-acyl-PE). At this point, the N-acyl-PE molecule may function as a membrane-associated signaling or structural lipid. However, it can also be routed back into central metabolism. Glycerophosphoryl diester phosphodiesterase hydrolyzes the compound to yield 1-acyl-sn-glycerol 3-phosphate, ethanolamine, and a proton. The liberated ethanolamine is further catabolized by ethanolamine ammonia-lyase, which converts it into acetaldehyde and ammonia. Acetaldehyde is then oxidized by acetaldehyde dehydrogenase in the presence of NAD⁺ and Coenzyme A to form acetyl-CoA, a core metabolic intermediate that feeds directly into the TCA cycle or glycolysis via the acetyl-CoA.

Pathway: 2-Acyl-sn-glycero-3-phosphoglycerol (N-C16:0) metabolism (SMP0685845)